Riboflavin metabolism - Staphylococcus aureus subsp. aureus HO 5096 0412 (MRSA)
KEGG pathway sux00740
Organism: Staphylococcus aureus subsp. aureus HO 5096 0412 (MRSA) (Prokaryotes > Bacteria > Bacilli > Staphylococcus)
Projected from a reference pathway through KEGG orthologs, so not all of it need apply to this organism.
Class: Metabolism > Metabolism of cofactors and vitamins

## Riboflavin biosynthesis, plants and bacteria, GTP => riboflavin/FMN/FAD (module M00125, complete in this genome)
1. GTP => 2,5-Diamino-6-(5-phospho-D-ribosylamino)pyrimidin-4(3H)-one. GTP + 4 H2O <=> Formate + 2,5-Diamino-6-(5-phospho-D-ribosylamino)pyrimidin-4(3H)-one + 2 Orthophosphate (R00425, EC 3.5.4.25). Catalysed by 3,4-dihydroxy 2-butanone 4-phosphate synthase / GTP cyclohydrolase II: ribA (SAEMRSA15_16750).
2. 2,5-Diamino-6-(5-phospho-D-ribosylamino)pyrimidin-4(3H)-one => 5-Amino-6-(5'-phosphoribosylamino)uracil. 2,5-Diamino-6-(5-phospho-D-ribosylamino)pyrimidin-4(3H)-one + H2O <=> 5-Amino-6-(5'-phosphoribosylamino)uracil + Ammonia (R03459, EC 3.5.4.26). Catalysed by diaminohydroxyphosphoribosylaminopyrimidine deaminase / 5-amino-6-(5-phosphoribosylamino)uracil reductase: ribD (SAEMRSA15_16770).
3. 5-Amino-6-(5'-phosphoribosylamino)uracil => 5-Amino-6-(5'-phospho-D-ribitylamino)uracil. 5-Amino-6-(5'-phospho-D-ribitylamino)uracil + NADP+ <=> 5-Amino-6-(5'-phosphoribosylamino)uracil + NADPH + H+ (R03458, EC 1.1.1.193). Catalysed by diaminohydroxyphosphoribosylaminopyrimidine deaminase / 5-amino-6-(5-phosphoribosylamino)uracil reductase: ribD.
4. 5-Amino-6-(5'-phospho-D-ribitylamino)uracil => 5-Amino-6-(1-D-ribitylamino)uracil. 5-Amino-6-(5'-phospho-D-ribitylamino)uracil + H2O <=> 5-Amino-6-(1-D-ribitylamino)uracil + Orthophosphate (R07280, EC 3.1.3.104). Catalysed by 5-amino-6-(5-phospho-D-ribitylamino)uracil phosphatase: SAEMRSA15_08010.
5. New starting compound: D-Ribulose 5-phosphate => L-3,4-Dihydroxybutan-2-one 4-phosphate. D-Ribulose 5-phosphate <=> L-3,4-Dihydroxybutan-2-one 4-phosphate + Formate (R07281, EC 4.1.99.12). Catalysed by 3,4-dihydroxy 2-butanone 4-phosphate synthase / GTP cyclohydrolase II: ribA.
6. 5-Amino-6-(1-D-ribitylamino)uracil + L-3,4-Dihydroxybutan-2-one 4-phosphate => 6,7-Dimethyl-8-(D-ribityl)lumazine. 5-Amino-6-(1-D-ribitylamino)uracil + L-3,4-Dihydroxybutan-2-one 4-phosphate <=> 6,7-Dimethyl-8-(D-ribityl)lumazine + 2 H2O + Orthophosphate (R04457, EC 2.5.1.78). Catalysed by 6,7-dimethyl-8-ribityllumazine synthase: ribH (SAEMRSA15_16740).
7. 6,7-Dimethyl-8-(D-ribityl)lumazine => Riboflavin. 2 6,7-Dimethyl-8-(D-ribityl)lumazine <=> Riboflavin + 5-Amino-6-(1-D-ribitylamino)uracil (R00066, EC 2.5.1.9). Catalysed by riboflavin synthase: ribE (SAEMRSA15_16760).
8. Riboflavin => FMN. ATP + Riboflavin <=> ADP + FMN (R00549, EC 2.7.1.26). Catalysed by riboflavin kinase / FMN adenylyltransferase: SAEMRSA15_11050.
9. FMN => FAD. ATP + FMN <=> Diphosphate + FAD (R00161, EC 2.7.7.2). Catalysed by riboflavin kinase / FMN adenylyltransferase: SAEMRSA15_11050.

## Further reactions
  FMN => Reduced FMN. Reduced FMN + NADP+ <=> FMN + NADPH + H+ (R05706, EC 1.5.1.38). Catalysed by FMN reductase: SAEMRSA15_02950; FMN reductase (NADPH): SAEMRSA15_03350.
  Dimethylallyl diphosphate => Dimethylallyl phosphate. Dimethylallyl diphosphate + H2O <=> Dimethylallyl phosphate + Orthophosphate (R12896, EC 3.6.1.-). Catalysed by ADP-ribose diphosphatase: SAEMRSA15_14210.
  Prenol => Dimethylallyl phosphate. Prenol + ATP <=> Dimethylallyl phosphate + ADP (R12897, EC 2.7.1.-). Catalysed by hydroxyethylthiazole kinase: thiM (SAEMRSA15_20010).

## Modules complete in this genome
  Riboflavin biosynthesis, plants and bacteria, GTP => riboflavin/FMN/FAD (M00125)
